Organism: Haemophilus haemolyticus
Category: Metabolite Pathway / Metabolic
Propagated by homology from SMP0653534

Description
The metabolism of 1-Acyl-sn-glycero-3-phosphoethanolamine compounds represents a tightly coordinated sequence of biosynthetic and degradative processes that connect lipid metabolism with central carbon pathways such as glycolysis. The pathway typically begins with the formation of glycerol 3-phosphate, generated through the NADPH-dependent reduction of dihydroxyacetone phosphate (DHAP) by glycerol-3-phosphate dehydrogenase, linking the lipid pathway to glycolytic intermediates. This glycerol 3-phosphate then serves as a foundational scaffold for phospholipid biosynthesis. In the first acylation step, glycerol-3-phosphate acyltransferase transfers an acyl group from a corresponding acyl-CoA (such as lauroyl-, myristoyl-, or palmitoyl-CoA) to the sn-1 position, producing a lysophosphatidic acid (LysoPA) species. A second acyl chain, typically unsaturated, is added at the sn-2 position by 1-acylglycerol-3-phosphate O-acyltransferase, forming a fully acylated phosphatidic acid (PA). This PA is then activated by CDP-diglyceride synthetase using cytidine triphosphate (CTP) to yield CDP-diacylglycerol (CDP-DG), a key intermediate in the biosynthesis of phospholipids. Through the action of phosphatidylserine synthase, L-serine is incorporated to form phosphatidylserine (PS), which is subsequently decarboxylated by phosphatidylserine decarboxylase to produce phosphatidylethanolamine (PE). This PE can then undergo N-acylation of its ethanolamine headgroup, catalyzed by phospholipase A1, which transfers an additional acyl group (often saturated) from an acyl-CoA to form 1-Acyl-sn-glycero-3-phosphoethanolamine (N-acyl-PE). At this point, the N-acyl-PE molecule may function as a membrane-associated signaling or structural lipid. However, it can also be routed back into central metabolism. Glycerophosphoryl diester phosphodiesterase hydrolyzes the compound to yield 1-acyl-sn-glycerol 3-phosphate, ethanolamine, and a proton. The liberated ethanolamine is further catabolized by ethanolamine ammonia-lyase, which converts it into acetaldehyde and ammonia. Acetaldehyde is then oxidized by acetaldehyde dehydrogenase in the presence of NAD⁺ and Coenzyme A to form acetyl-CoA, a core metabolic intermediate that feeds directly into the TCA cycle or glycolysis via the acetyl-CoA.

Pathway: 2-Acyl-sn-glycero-3-phosphoglycerol (N-C14:1) metabolism (SMP0699524)